AGORA2 Clostridium butyricum 60E 3: Cholesterol metabolism
Organism: Clostridium butyricum 60E 3
3 reactions and 3 genes.

reaction | equation | compartment | EC | gene rule | PMID
Dimethylallyltranstransferase | Dimethylallyl diphosphate + Isopentenyl diphosphate -> Geranyl diphosphate + Diphosphate | cytosol | 2.5.1.1 | HMPREF1084_RS07510 and unknown genes | -
Geranyltranstransferase | Geranyl diphosphate + Isopentenyl diphosphate -> Farnesyl diphosphate + Diphosphate | cytosol | 2.5.1.10 | unknown genes and HMPREF1084_RS07510) or HMPREF1084_RS07510 | -
Farnesyltranstransferase (Trans, Trans, Cis-Geranylgeranyl Diphosphate-Generating) | Farnesyl diphosphate + Isopentenyl diphosphate -> Diphosphate + trans,trans,cis-Geranylgeranyl diphosphate | cytosol | 2.5.1.- | HMPREF1084_RS02960 or HMPREF1084_RS09760 | -